A KEGG organism pathway
Organism: Streptomyces sp. WP-1 (Prokaryotes > Bacteria > Actinomycetota > Streptomyces)
The steps and any description are KEGG's general ones. This genome's genes are matched to them by orthology.
Only part of this genome's gene assignments is listed here.

Reactions:
- O-Phospho-L-serine => N-[(2S)-2-Amino-2-carboxyethyl]-L-glutamate. O-Phospho-L-serine + L-Glutamate <=> N-[(2S)-2-Amino-2-carboxyethyl]-L-glutamate + Orthophosphate (R11705, EC 2.5.1.140). Catalysed by N-(2-amino-2-carboxyethyl)-L-glutamate synthase: sbnA (QHG49_30260).

The pathway described above: Biosynthesis of various antibiotics - Streptomyces sp. WP-1
KEGG pathway strw00998
Class: Metabolism > Biosynthesis of other secondary metabolites
